One subsystem of 76857.9 (emmamglass/PATHGENN), a genome-scale metabolic model of Fusobacterium polymorphum: 6 reactions and 9 genes.
The model file names no subsystems; reactions are grouped by the subsystem or pathway that their identifiers have in BiGG, VMH, KEGG or MetaCyc, so a group may be only a fragment of its pathway.
The model names genes by KEGG entries, such as pstg:E8M01_18255. These are probably homologs, not this organism's own genes.

- Vanillin + H2O + NAD <-> Vanillate + NADH + 2 H+ in the cytosol. vanillin:NAD oxidoreductase (EC 1.2.1.67), encoded by pstg:E8M01_18255.
- Benzamide + H2O -> NH3 + Benzoate in the cytosol. Acylamide aminohydrolase (EC 3.5.1.4), encoded by vei:Veis_0353 or lagg:B0E33_10030.
- 4-Nitrophenyl phosphate + H2O <-> PNP + Phosphate in the cytosol. 4-Nitrophenylphosphatase (EC 3.1.3.1, 3.1.3.2, 3.1.3.41), encoded by fhw:RN87_01880 or fhw:RN87_09595.
- o-Nitrobenzoate + 2 NADPH + 2 H+ <-> o-Hydroxylaminobenzoate + H2O + 2 NADP in the cytosol. rxn07541 (EC 1.7.1.-), encoded by ag:BAF56676.
- (S)-Mandelate + FMN <-> Benzoylformate + FMNH2 in the cytosol. (S)-2-Hydroxy-2-Phenylacetate:Acceptor 2-Oxidoreductase (EC 1.1.99.31), encoded by bhm:D558_0941.
- 3-Hydroxy-5-oxohexanoate + Acetyl-CoA <-> 3-Hydroxy-5-oxohexanoyl-CoA + Acetate in the cytosol. 3-hydroxy-5-oxohexanoyl-CoA:acetate CoA-transferase (EC 2.8.3.-, 2.8.3.8), encoded by fpd:CTM68_06775 or fne:FSDG_01985.

Subsystem: Aminobenzoate degradation